One carbon pool by folate in Ehrlichia chaffeensis (strain Arkansas)
Subsystem of Path2Models BMID000000141161, a genome-scale metabolic model of Ehrlichia chaffeensis (strain Arkansas). It holds 12 reactions and 6 genes.
The model assigns no subsystems; reactions are grouped by the KEGG pathway of their KEGG reaction, so a group may be only a fragment of its pathway. Arrows are two-way because the pipeline did not curate directions.

reaction | equation | compartment | EC | gene rule | PMID
MNXR16754_i: 5,10-methylenetetrahydrofolate,NADPH:dUMP C-methyltransferase | H(+) + (6R)-5,10-methylenetetrahydrofolate + dUMP + NADPH ⇌ dTMP + NADP(+) + (6S)-5,6,7,8-tetrahydrofolate | intracellular | 2.1.1.148 | ECH_0317 | -
MNXR3642_i: 5,10-methylenetetrahydrofolate:NADP+ oxidoreductase | (6R)-5,10-methylenetetrahydrofolate + NADP(+) ⇌ (6R)-5,10-methenyltetrahydrofolate + NADPH | intracellular | 1.5.1.5 | ECH_0324 | -
MNXR15637_i: R04326 | H2O + N(1)-(5-phospho-D-ribosyl)glycinamide(1-) + (6R)-5,10-methenyltetrahydrofolate ⇌ 2 H(+) + N(2)-formyl-N(1)-(5-phospho-D-ribosyl)glycinamide(2-) + (6S)-5,6,7,8-tetrahydrofolate | intracellular | 2.1.2.2 | ECH_0370 | -
MNXR2551_i: 10-Formyltetrahydrofolate:5'-phosphoribosylglycinamide formyltransferase | H(+) + N(2)-formyl-N(1)-(5-phospho-D-ribosyl)glycinamide(2-) + (6S)-5,6,7,8-tetrahydrofolate ⇌ 10-formyltetrahydrofolate(2-) + N(1)-(5-phospho-D-ribosyl)glycinamide(1-) | intracellular | 2.1.2.2 | ECH_0370 or ECH_1074 | -
MNXR588_i: 10-Formyltetrahydrofolate:5'-phosphoribosyl-5-amino-4-imidazolecarboxamide formyltransferase | 10-formyltetrahydrofolate(2-) + 5-amino-1-(5-phospho-D-ribosyl)imidazole-4-carboxamide(2-) ⇌ 5-formamido-1-(5-phospho-D-ribosyl)imidazole-4-carboxamide(2-) + (6S)-5,6,7,8-tetrahydrofolate | intracellular | 2.1.2.3 | ECH_1074 or ECH_0370 | -
MNXR2619_i: 5,10-Methylenetetrahydrofolate:glycine hydroxymethyltransferase | (6R)-5,10-methylenetetrahydrofolate + H2O + glycine ⇌ L-serine + (6S)-5,6,7,8-tetrahydrofolate | intracellular | 2.1.2.1 | ECH_0311 | -
MNXR55425_i: 10-Formyltetrahydrofolate:L-methionyl-tRNA N-formyltransferase | (6S)-5,6,7,8-tetrahydrofolate + N-formylmethionyl-tRNA(fMet) ⇌ 10-formyltetrahydrofolate(2-) + Met-tRNA(Met) | intracellular | 2.1.2.9 | ECH_0897 | -
MNXR3641_i: 5,10-Methenyltetrahydrofolate 5-hydrolase (decyclizing) | H2O + (6R)-5,10-methenyltetrahydrofolate ⇌ H(+) + 10-formyltetrahydrofolate(2-) | intracellular | 3.5.4.9, 6.3.4.3 | ECH_0324 | -
MNXR2319_i: Formate:tetrahydrofolate ligase (ADP-forming) | ATP + formate + (6S)-5,6,7,8-tetrahydrofolate ⇌ 10-formyltetrahydrofolate(2-) + ADP + phosphate | intracellular | 3.5.4.9, 6.3.4.3 | ECH_0370 or ECH_1074 | -
MNXR14750_i: 5,10-Methylenetetrahydrofolate:D-alanine 2-hydroxymethyltransferase | D-alanine zwitterion + (6R)-5,10-methylenetetrahydrofolate + H2O ⇌ 2-methylserine zwitterion + (6S)-5,6,7,8-tetrahydrofolate | intracellular | 2.1.2.7 | ECH_0311 | -
MNXR55550_i: S-aminomethyldihydrolipoylprotein:(6S)-tetrahydrofolate aminomethyltransferase (ammonia-forming) | NH4(+) + dihydrolipoylprotein + (6R)-5,10-methylenetetrahydrofolate ⇌ (6S)-5,6,7,8-tetrahydrofolate + S(8)-aminomethyldihydrolipoylprotein | intracellular | 2.1.2.10 | ECH_0311 | -
MNXR3643_i: 5,10-methylenetetrahydrofolate:NAD+ oxidoreductase | (6R)-5,10-methylenetetrahydrofolate + NAD(+) ⇌ NADH(2-) + (6R)-5,10-methenyltetrahydrofolate | intracellular | 1.5.1.15, 1.5.1.5 | ECH_0324 | -

Genes: ECH_0370, ECH_1074, ECH_0317, ECH_0311, ECH_0324, ECH_0897